A KEGG organism pathway
Organism: Klebsiella variicola At-22 (Prokaryotes > Bacteria > Enterobacteria > Klebsiella)
The steps and any description are KEGG's general ones. This genome's genes are matched to them by orthology.

[Reaction sequence 1]
1) Pyruvate + Thiamin diphosphate => 2-(alpha-Hydroxyethyl)thiamine diphosphate. Pyruvate + Thiamin diphosphate <=> 2-(alpha-Hydroxyethyl)thiamine diphosphate + CO2 (R00014, EC 1.2.4.1). Catalysed by pyruvate dehydrogenase E1 component: Kvar_4264.
2) 2-(alpha-Hydroxyethyl)thiamine diphosphate + Enzyme N6-(lipoyl)lysine <=> [Dihydrolipoyllysine-residue acetyltransferase] S-acetyldihydrolipoyllysine + Thiamin diphosphate (R03270, EC 1.2.4.1). Catalysed by pyruvate dehydrogenase E1 component: Kvar_4264.
3) [Dihydrolipoyllysine-residue acetyltransferase] S-acetyldihydrolipoyllysine => Acetyl-CoA + Enzyme N6-(dihydrolipoyl)lysine. Acetyl-CoA + Enzyme N6-(dihydrolipoyl)lysine <=> CoA + [Dihydrolipoyllysine-residue acetyltransferase] S-acetyldihydrolipoyllysine (R02569, EC 2.3.1.12). Catalysed by pyruvate dehydrogenase E2 component (dihydrolipoyllysine-residue acetyltransferase): Kvar_4123, Kvar_4263.
Alternative to steps 1-3: Pyruvate => Acetyl-CoA. Pyruvate + CoA + NAD+ <=> Acetyl-CoA + CO2 + NADH + H+ (R00209, EC 1.2.1.104). Catalysed by pyruvate dehydrogenase E1 component: Kvar_4264; dihydrolipoyl dehydrogenase: Kvar_4124, Kvar_4262; pyruvate dehydrogenase E2 component (dihydrolipoyllysine-residue acetyltransferase): Kvar_4123, Kvar_4263. Alternatively: 2 Reduced ferredoxin + Acetyl-CoA + CO2 + 2 H+ <=> 2 Oxidized ferredoxin + Pyruvate + CoA (R01196, EC 1.2.7.1). Catalysed by pyruvate-ferredoxin/flavodoxin oxidoreductase: Kvar_1604, Kvar_2922. Alternatively: Pyruvate + CoA + Oxidized flavodoxin <=> Acetyl-CoA + CO2 + Reduced flavodoxin (R10866, EC 1.2.8.1). Catalysed by pyruvate-ferredoxin/flavodoxin oxidoreductase: Kvar_1604, Kvar_2922.
4) Enzyme N6-(dihydrolipoyl)lysine <=> Enzyme N6-(lipoyl)lysine. Enzyme N6-(dihydrolipoyl)lysine + NAD+ <=> Enzyme N6-(lipoyl)lysine + NADH + H+ (R07618, EC 1.8.1.4). Catalysed by dihydrolipoyl dehydrogenase: Kvar_4124, Kvar_4262.

[Reaction sequence 2]
1) Octanoyl-[acp] => [Lipoyl-carrier protein E2]-N6-octanoyl-L-lysine. Octanoyl-[acp] + Lipoyl-carrier protein E2 <=> [Lipoyl-carrier protein E2]-N6-octanoyl-L-lysine + Acyl-carrier protein (R12427, EC 2.3.1.181). Catalysed by lipoyl(octanoyl) transferase: Kvar_3704.
2) [Lipoyl-carrier protein E2]-N6-octanoyl-L-lysine => Enzyme N6-(dihydrolipoyl)lysine. [Lipoyl-carrier protein E2]-N6-octanoyl-L-lysine + [Fe-S] cluster scaffold protein carrying a [4Fe-4S]2+ cluster + 2 S-Adenosyl-L-methionine + 2 Reduced [2Fe-2S] ferredoxin + 8 H+ <=> Enzyme N6-(dihydrolipoyl)lysine + [Fe-S] cluster scaffold protein + 2 Hydrogen sulfide + 4 Fe2+ + 2 L-Methionine + 2 5'-Deoxyadenosine + 2 Oxidized [2Fe-2S] ferredoxin (R12423, EC 2.8.1.8). Catalysed by lipoyl synthase: Kvar_3706.
3) From the substrate of step 1: Octanoyl-[acp] => [Glycine cleavage system H]-N6-octanoyl-L-lysine. Octanoyl-[acp] + Glycine cleavage system H <=> [Glycine cleavage system H]-N6-octanoyl-L-lysine + Acyl-carrier protein (R12428, EC 2.3.1.181). Catalysed by lipoyl(octanoyl) transferase: Kvar_3704.
4) [Glycine cleavage system H]-N6-octanoyl-L-lysine => Dihydrolipoylprotein. [Glycine cleavage system H]-N6-octanoyl-L-lysine + [Fe-S] cluster scaffold protein carrying a [4Fe-4S]2+ cluster + 2 S-Adenosyl-L-methionine + 2 Reduced [2Fe-2S] ferredoxin + 8 H+ <=> Dihydrolipoylprotein + [Fe-S] cluster scaffold protein + 2 Hydrogen sulfide + 4 Fe2+ + 2 L-Methionine + 2 5'-Deoxyadenosine + 2 Oxidized [2Fe-2S] ferredoxin (R12424, EC 2.8.1.8). Catalysed by lipoyl synthase: Kvar_3706.

[Reaction sequence 3]
1) Glycine + Lipoylprotein <=> [Protein]-S8-aminomethyldihydrolipoyllysine + CO2 (R03425, EC 1.4.4.2). Catalysed by glycine cleavage system P protein (glycine dehydrogenase): Kvar_0729.
2) [Protein]-S8-aminomethyldihydrolipoyllysine + Tetrahydrofolate <=> Dihydrolipoylprotein + 5,10-Methylenetetrahydrofolate + Ammonia (R04125, EC 2.1.2.10). Catalysed by glycine cleavage system T protein (aminomethyltransferase): Kvar_0727.
3) Dihydrolipoylprotein <=> Lipoylprotein. Dihydrolipoylprotein + NAD+ <=> Lipoylprotein + NADH + H+ (R03815, EC 1.8.1.4). Catalysed by dihydrolipoyl dehydrogenase: Kvar_4124, Kvar_4262.
4) From the substrate of step 2: Glycine + Tetrahydrofolate => Ammonia + 5,10-Methylenetetrahydrofolate. Glycine + Tetrahydrofolate + NAD+ <=> 5,10-Methylenetetrahydrofolate + Ammonia + CO2 + NADH + H+ (R01221, EC 1.4.1.27). Catalysed by glycine cleavage system P protein (glycine dehydrogenase): Kvar_0729; dihydrolipoyl dehydrogenase: Kvar_4124, Kvar_4262; glycine cleavage system T protein (aminomethyltransferase): Kvar_0727; glycine cleavage system H protein: Kvar_0728.

[Further reactions]
2-Oxoglutarate + Thiamin diphosphate => 3-Carboxy-1-hydroxypropyl-ThPP. 2-Oxoglutarate + Thiamin diphosphate <=> 3-Carboxy-1-hydroxypropyl-ThPP + CO2 (R00621, EC 1.2.4.2). Catalysed by 2-oxoglutarate dehydrogenase E1 component: Kvar_3639.
3-Carboxy-1-hydroxypropyl-ThPP + Enzyme N6-(lipoyl)lysine <=> [Dihydrolipoyllysine-residue succinyltransferase] S-succinyldihydrolipoyllysine + Thiamin diphosphate (R03316, EC 1.2.4.2). Catalysed by 2-oxoglutarate dehydrogenase E1 component: Kvar_3639.
[Dihydrolipoyllysine-residue succinyltransferase] S-glutaryldihydrolipoyllysine => Enzyme N6-(dihydrolipoyl)lysine + Glutaryl-CoA. Glutaryl-CoA + Enzyme N6-(dihydrolipoyl)lysine <=> CoA + [Dihydrolipoyllysine-residue succinyltransferase] S-glutaryldihydrolipoyllysine (R02571, EC 2.3.1.61). Catalysed by 2-oxoglutarate dehydrogenase E2 component (dihydrolipoamide succinyltransferase): Kvar_3638.
[Dihydrolipoyllysine-residue succinyltransferase] S-succinyldihydrolipoyllysine => Succinyl-CoA + Enzyme N6-(dihydrolipoyl)lysine. Succinyl-CoA + Enzyme N6-(dihydrolipoyl)lysine <=> CoA + [Dihydrolipoyllysine-residue succinyltransferase] S-succinyldihydrolipoyllysine (R02570, EC 2.3.1.61). Catalysed by 2-oxoglutarate dehydrogenase E2 component (dihydrolipoamide succinyltransferase): Kvar_3638.
(R)-Lipoate => Lipoyl-AMP. ATP + (R)-Lipoate <=> Diphosphate + Lipoyl-AMP (R07770, EC 6.3.1.20). Catalysed by lipoate---protein ligase: Kvar_4410.
Octanoic acid => [Lipoyl-carrier protein E2]-N6-octanoyl-L-lysine. ATP + Octanoic acid + Lipoyl-carrier protein E2 <=> [Lipoyl-carrier protein E2]-N6-octanoyl-L-lysine + AMP + Diphosphate (R12429, EC 6.3.1.20). Catalysed by lipoate---protein ligase: Kvar_4410.
(R)-Lipoate => Lipoylprotein. ATP + (R)-Lipoate + Glycine cleavage system H <=> Lipoylprotein + AMP + Diphosphate (R12433, EC 6.3.1.20). Catalysed by lipoate---protein ligase: Kvar_4410.
Dihydrolipoate => Dihydrolipoyl-AMP. ATP + Dihydrolipoate <=> Dihydrolipoyl-AMP + Diphosphate (R12434). Catalysed by lipoate---protein ligase: Kvar_4410.
(R)-Lipoate => Enzyme N6-(lipoyl)lysine. ATP + (R)-Lipoate + Lipoyl-carrier protein E2 <=> Enzyme N6-(lipoyl)lysine + AMP + Diphosphate (R12449, EC 6.3.1.20). Catalysed by lipoate---protein ligase: Kvar_4410.

Name of this pathway: Lipoic acid metabolism - Klebsiella variicola At-22
KEGG pathway kva00785
Class: Metabolism > Metabolism of cofactors and vitamins

[Modules complete in this genome]
Glycine cleavage system (M00621)
Pyruvate oxidation, pyruvate => acetyl-CoA (M00307)
Lipoic acid biosynthesis, plants and bacteria, octanoyl-ACP => dihydrolipoyl-E2/H (M00881)
